Galactose metabolism in an organism or community that the file does not name
Subsystem of BC05_53 (blhansen/GEM_method_review), a genome-scale metabolic model of an organism or community that the file does not name. It holds 4 reactions and 6 genes.
The model file names no subsystems; reactions are grouped by the subsystem or pathway that their identifiers have in BiGG, VMH, KEGG or MetaCyc, so a group may be only a fragment of its pathway.

1. galactokinase
   ATP(4-) + D-galactose -> ADP(3-) + alpha-D-galactose 1-phosphate(2-) + H+  (cytoplasm)
   Genes: HGNC:4118 or HGNC:4119

2. galactose-1-phosphate uridylyltransferase, EC 2.7.7.10, 2.7.7.64
   alpha-D-galactose 1-phosphate(2-) + H+ + UTP(4-) <-> diphosphate(3-) + UDP-D-galactose(2-)  (cytoplasm)
   Genes: HGNC:4135

3. UTP-glucose-1-phosphate uridylyltransferase
   alpha-D-glucose 1-phosphate(2-) + H+ + UTP(4-) <-> diphosphate(3-) + UDP-D-glucose(2-)  (cytoplasm)
   Genes: HGNC:12527 or HGNC:12527

4. D-Galactose:NADP+ 1-oxidoreductase, EC 1.1.1.21
   D-galactose + H+ + NADPH(4-) <-> galactitol + NADP(3-)  (cytoplasm)
   Genes: HGNC:380 or HGNC:381

Genes: HGNC:4118, HGNC:4119, HGNC:380, HGNC:381, HGNC:4135, HGNC:12527